Carbon metabolism - Saccharibacillus brassicae
KEGG pathway saca01200
Organism: Saccharibacillus brassicae (Prokaryotes > Bacteria > Bacilli > Saccharibacillus)
The steps and any description are KEGG's general ones. This genome's genes are matched to them by orthology.
Class: Pathway map

Carbon metabolism is the most basic aspect of life. This map presents an overall view of central carbon metabolism, where the number of carbons is shown for each compound denoted by a circle, excluding a cofactor (CoA, CoM, THF, or THMPT) that is replaced by an asterisk. The map contains carbon utilization pathways of glycolysis (map00010), pentose phosphate pathway (map00030), and citrate cycle (map00020), and six known carbon fixation pathways (map00710 and map00720) as well as some pathways of methane metabolism (map00680). The six carbon fixation pathways are: (1) reductive pentose phosphate cycle (Calvin cycle) in plants and cyanobacteria that perform oxygenic photosynthesis, (2) reductive citrate cycle in photosynthetic green sulfur bacteria and some chemolithoautotrophs, (3) 3-hydroxypropionate bi-cycle in photosynthetic green nonsulfur bacteria, two variants of 4-hydroxybutyrate pathways in Crenarchaeota called (4) hydroxypropionate-hydroxybutyrate cycle and (5) dicarboxylate-hydroxybutyrate cycle, and (6) reductive acetyl-CoA pathway in methanogenic bacteria.

## Glycolysis (Embden-Meyerhof pathway), glucose => pyruvate (module M00001, complete in this genome)
1. alpha-D-Glucose => alpha-D-Glucose 6-phosphate. ATP + alpha-D-Glucose <=> ADP + alpha-D-Glucose 6-phosphate (R01786, EC 2.7.1.2). Catalysed by glucokinase: FFV09_06115, FFV09_11330.
2. alpha-D-Glucose 6-phosphate <=> D-Fructose 6-phosphate (R13199, EC 5.3.1.9). Catalysed by glucose-6-phosphate isomerase: FFV09_17180.
3. D-Fructose 6-phosphate => D-Fructose 1,6-bisphosphate. ATP + D-Fructose 6-phosphate <=> ADP + D-Fructose 1,6-bisphosphate (R00756, EC 2.7.1.11). Catalysed by 6-phosphofructokinase 1: pfkA (FFV09_18575).
4. D-Fructose 1,6-bisphosphate <=> Glycerone phosphate + D-Glyceraldehyde 3-phosphate (R01068, EC 4.1.2.13). Catalysed by fructose-bisphosphate aldolase, class I: FFV09_14745; fructose-bisphosphate aldolase, class II: fba (FFV09_11125).
5. Glycerone phosphate <=> D-Glyceraldehyde 3-phosphate. D-Glyceraldehyde 3-phosphate <=> Glycerone phosphate (R01015, EC 5.3.1.1). Catalysed by triosephosphate isomerase (TIM): FFV09_11420.
6. D-Glyceraldehyde 3-phosphate <=> 3-Phospho-D-glyceroyl phosphate. D-Glyceraldehyde 3-phosphate + Orthophosphate + NAD+ <=> 3-Phospho-D-glyceroyl phosphate + NADH + H+ (R01061, EC 1.2.1.12). Catalysed by glyceraldehyde 3-phosphate dehydrogenase (phosphorylating): gap (FFV09_11410).
7. 3-Phospho-D-glyceroyl phosphate <=> 3-Phospho-D-glycerate. ATP + 3-Phospho-D-glycerate <=> ADP + 3-Phospho-D-glyceroyl phosphate (R01512, EC 2.7.2.3). Catalysed by phosphoglycerate kinase: FFV09_11415.
8. 3-Phospho-D-glycerate <=> 2-Phospho-D-glycerate. 2-Phospho-D-glycerate <=> 3-Phospho-D-glycerate (R01518, EC 5.4.2.11, 5.4.2.12). Catalysed by 2,3-bisphosphoglycerate-dependent phosphoglycerate mutase: gpmA (FFV09_16125), FFV09_18875; 2,3-bisphosphoglycerate-independent phosphoglycerate mutase: FFV09_11425.
9. 2-Phospho-D-glycerate <=> Phosphoenolpyruvate. 2-Phospho-D-glycerate <=> Phosphoenolpyruvate + H2O (R00658, EC 4.2.1.11). Catalysed by enolase 1/2/3: FFV09_11430.
10. Phosphoenolpyruvate => Pyruvate. ATP + Pyruvate <=> ADP + Phosphoenolpyruvate (R00200, EC 2.7.1.40). Catalysed by pyruvate kinase: pyk (FFV09_12140), pyk (FFV09_17985).

## Citrate cycle (TCA cycle, Krebs cycle) (module M00009, complete in this genome)
1. Acetyl-CoA + Oxaloacetate <=> Citrate. Citrate + CoA <=> Acetyl-CoA + H2O + Oxaloacetate (R00351, EC 2.3.3.5). Catalysed by 2-methylcitrate synthase: citZ (FFV09_18000).
2. Citrate => Isocitrate. Citrate <=> cis-Aconitate + H2O (R01325, EC 4.2.1.3). Catalysed by aconitate hydratase A / 2-methylisocitrate dehydratase: acnA (FFV09_14010). Then: Isocitrate <=> cis-Aconitate + H2O (R01900, EC 4.2.1.3). Catalysed by aconitate hydratase A / 2-methylisocitrate dehydratase: acnA. Alternatively: Citrate <=> Isocitrate (R01324, EC 4.2.1.3). Catalysed by aconitate hydratase A / 2-methylisocitrate dehydratase: acnA.
3. Isocitrate => 2-Oxoglutarate. Isocitrate + NADP+ <=> Oxalosuccinate + NADPH + H+ (R01899, EC 1.1.1.42). Catalysed by isocitrate dehydrogenase: FFV09_18005. Then: Oxalosuccinate <=> 2-Oxoglutarate + CO2 (R00268, EC 1.1.1.42). Catalysed by isocitrate dehydrogenase: FFV09_18005. Alternatively: Isocitrate + NADP+ <=> 2-Oxoglutarate + CO2 + NADPH + H+ (R00267, EC 1.1.1.42). Catalysed by isocitrate dehydrogenase: FFV09_18005.
4. 2-Oxoglutarate + Enzyme N6-(lipoyl)lysine => [Dihydrolipoyllysine-residue succinyltransferase] S-succinyldihydrolipoyllysine. 2-Oxoglutarate + Thiamin diphosphate <=> 3-Carboxy-1-hydroxypropyl-ThPP + CO2 (R00621, EC 1.2.4.2). Catalysed by 2-oxoglutarate dehydrogenase E1 component: FFV09_20050. Then: 3-Carboxy-1-hydroxypropyl-ThPP + Enzyme N6-(lipoyl)lysine <=> [Dihydrolipoyllysine-residue succinyltransferase] S-succinyldihydrolipoyllysine + Thiamin diphosphate (R03316, EC 1.2.4.2). Catalysed by 2-oxoglutarate dehydrogenase E1 component: FFV09_20050. Alternatively: 2-Oxoglutarate + Enzyme N6-(lipoyl)lysine <=> [Dihydrolipoyllysine-residue succinyltransferase] S-succinyldihydrolipoyllysine + CO2 (R01700, EC 1.2.4.2). Catalysed by 2-oxoglutarate dehydrogenase E1 component: FFV09_20050.
5. [Dihydrolipoyllysine-residue succinyltransferase] S-succinyldihydrolipoyllysine => Succinyl-CoA + Enzyme N6-(dihydrolipoyl)lysine. Succinyl-CoA + Enzyme N6-(dihydrolipoyl)lysine <=> CoA + [Dihydrolipoyllysine-residue succinyltransferase] S-succinyldihydrolipoyllysine (R02570, EC 2.3.1.61). Catalysed by 2-oxoglutarate dehydrogenase E2 component (dihydrolipoamide succinyltransferase): odhB (FFV09_20055).
6. Enzyme N6-(dihydrolipoyl)lysine => Enzyme N6-(lipoyl)lysine. Enzyme N6-(dihydrolipoyl)lysine + NAD+ <=> Enzyme N6-(lipoyl)lysine + NADH + H+ (R07618, EC 1.8.1.4). Catalysed by dihydrolipoyl dehydrogenase: lpdA (FFV09_01080), lpdA (FFV09_22570).
7. Succinyl-CoA <=> Succinate. ATP + Succinate + CoA <=> ADP + Orthophosphate + Succinyl-CoA (R00405, EC 6.2.1.5). Catalysed by succinyl-CoA synthetase alpha subunit: sucD (FFV09_19500); succinyl-CoA synthetase beta subunit: sucC (FFV09_19495).
8. Succinate <=> Fumarate. Quinone + Succinate <=> Hydroquinone + Fumarate (R02164, EC 1.3.5.1). Catalysed by succinate dehydrogenase flavoprotein subunit: sdhA (FFV09_06355); succinate dehydrogenase iron-sulfur subunit: sdhB (FFV09_06350); succinate dehydrogenase cytochrome b subunit: FFV09_06360.
9. Fumarate <=> (S)-Malate. (S)-Malate <=> Fumarate + H2O (R01082, EC 4.2.1.2). Catalysed by fumarate hydratase, class II: fumC (FFV09_19230).
10. (S)-Malate => Oxaloacetate. (S)-Malate + NAD+ <=> Oxaloacetate + NADH + H+ (R00342, EC 1.1.1.37). Catalysed by malate dehydrogenase: mdh (FFV09_18010). Alternatively: (S)-Malate + Quinone <=> Oxaloacetate + Hydroquinone (R00361, EC 1.1.5.4). Catalysed by malate dehydrogenase (quinone): FFV09_10045.

## Pentose phosphate pathway, oxidative phase, glucose-6P => ribulose-5P (module M00006, complete in this genome)
1. beta-D-Glucose 6-phosphate => D-Glucono-1,5-lactone 6-phosphate. beta-D-Glucose 6-phosphate + NADP+ <=> D-Glucono-1,5-lactone 6-phosphate + NADPH + H+ (R02736, EC 1.1.1.363, 1.1.1.49). Catalysed by glucose-6-phosphate 1-dehydrogenase: FFV09_06745. Alternatively: beta-D-Glucose 6-phosphate + NAD+ <=> D-Glucono-1,5-lactone 6-phosphate + NADH + H+ (R10907, EC 1.1.1.363). Catalysed by glucose-6-phosphate 1-dehydrogenase: FFV09_06745.
2. D-Glucono-1,5-lactone 6-phosphate => 6-Phospho-D-gluconate. D-Glucono-1,5-lactone 6-phosphate + H2O <=> 6-Phospho-D-gluconate (R02035, EC 3.1.1.31). Catalysed by 6-phosphogluconolactonase: FFV09_13435, FFV09_19095.
3. 6-Phospho-D-gluconate => D-Ribulose 5-phosphate. 6-Phospho-D-gluconate + NADP+ <=> D-Ribulose 5-phosphate + CO2 + NADPH + H+ (R01528, EC 1.1.1.44). Catalysed by 6-phosphogluconate dehydrogenase: gndA (FFV09_02120), gnd (FFV09_15500). Alternatively: 6-Phospho-D-gluconate + NAD+ <=> D-Ribulose 5-phosphate + CO2 + NADH + H+ (R10221, EC 1.1.1.343). Catalysed by 6-phosphogluconate dehydrogenase: gndA, gnd.

## Formaldehyde assimilation, ribulose monophosphate pathway (module M00345, complete in this genome)
1. D-Ribulose 5-phosphate + Formaldehyde <=> D-arabino-Hex-3-ulose 6-phosphate (R05338, EC 4.1.2.43). Catalysed by 3-hexulose-6-phosphate synthase: hxlA (FFV09_02170).
2. D-arabino-Hex-3-ulose 6-phosphate <=> D-Fructose 6-phosphate (R05339, EC 5.3.1.27). Catalysed by 6-phospho-3-hexuloisomerase: hxlB (FFV09_02175).
3. D-Fructose 6-phosphate => D-Fructose 1,6-bisphosphate. Reaction R00756 (pfkA), as in step 3 of module M00001.
4. D-Fructose 1,6-bisphosphate <=> D-Glyceraldehyde 3-phosphate. Reaction R01068 (FFV09_14745, fba), as in step 4 of module M00001.

## Glycine cleavage system (module M00621, complete in this genome)
1. Glycine + Lipoylprotein <=> [Protein]-S8-aminomethyldihydrolipoyllysine + CO2 (R03425, EC 1.4.4.2). Catalysed by glycine cleavage system P protein (glycine dehydrogenase) subunit 1: FFV09_03495; glycine cleavage system P protein (glycine dehydrogenase) subunit 2: FFV09_03500.
2. [Protein]-S8-aminomethyldihydrolipoyllysine + Tetrahydrofolate <=> Dihydrolipoylprotein + 5,10-Methylenetetrahydrofolate + Ammonia (R04125, EC 2.1.2.10). Catalysed by glycine cleavage system T protein (aminomethyltransferase): gcvT (FFV09_03490).
3. Dihydrolipoylprotein => Lipoylprotein. Dihydrolipoylprotein + NAD+ <=> Lipoylprotein + NADH + H+ (R03815, EC 1.8.1.4). Catalysed by dihydrolipoyl dehydrogenase: lpdA.
4. From the substrate of step 2: Glycine + Tetrahydrofolate => Ammonia + 5,10-Methylenetetrahydrofolate. Glycine + Tetrahydrofolate + NAD+ <=> 5,10-Methylenetetrahydrofolate + Ammonia + CO2 + NADH + H+ (R01221, EC 1.4.1.27). Catalysed by glycine cleavage system P protein (glycine dehydrogenase) subunit 1: FFV09_03495; glycine cleavage system P protein (glycine dehydrogenase) subunit 2: FFV09_03500; dihydrolipoyl dehydrogenase: lpdA; glycine cleavage system T protein (aminomethyltransferase): gcvT; glycine cleavage system H protein: gcvH (FFV09_03485).

## Serine biosynthesis, glycerate-3P => serine (module M00020, complete in this genome)
1. 3-Phospho-D-glycerate => 3-Phosphonooxypyruvate. 3-Phospho-D-glycerate + NAD+ <=> 3-Phosphonooxypyruvate + NADH + H+ (R01513, EC 1.1.1.95). Catalysed by D-3-phosphoglycerate dehydrogenase / 2-oxoglutarate reductase: FFV09_00845.
2. 3-Phosphonooxypyruvate => O-Phospho-L-serine. O-Phospho-L-serine + 2-Oxoglutarate <=> 3-Phosphonooxypyruvate + L-Glutamate (R04173, EC 2.6.1.52). Catalysed by phosphoserine aminotransferase: serC (FFV09_17795).
3. O-Phospho-L-serine => L-Serine. O-Phospho-L-serine + H2O <=> L-Serine + Orthophosphate (R00582, EC 3.1.3.3). Catalysed by phosphoserine phosphatase: FFV09_22685.

## Cysteine biosynthesis, serine => cysteine (module M00021, complete in this genome)
1. L-Serine => O-Acetyl-L-serine. L-Serine + Acetyl-CoA <=> O-Acetyl-L-serine + CoA (R00586, EC 2.3.1.30). Catalysed by serine O-acetyltransferase: cysE (FFV09_07810).
2. O-Acetyl-L-serine + Hydrogen sulfide => L-Cysteine. O-Acetyl-L-serine + Hydrogen sulfide <=> L-Cysteine + Acetate (R00897, EC 2.5.1.47). Catalysed by cysteine synthase: cysK (FFV09_10880), cysK (FFV09_20670).

## Phosphate acetyltransferase-acetate kinase pathway, acetyl-CoA => acetate (module M00579, complete in this genome)
1. Acetyl-CoA <=> Acetyl phosphate. Acetyl-CoA + Orthophosphate <=> CoA + Acetyl phosphate (R00230, EC 2.3.1.8). Catalysed by putative phosphotransacetylase: FFV09_19925.
2. Acetyl phosphate <=> Acetate. ATP + Acetate <=> ADP + Acetyl phosphate (R00315, EC 2.7.2.1). Catalysed by acetate kinase: FFV09_00550.

## Pentose phosphate pathway (Pentose phosphate cycle) (module M00004, partly present)
1. beta-D-Glucose 6-phosphate => D-Glucono-1,5-lactone 6-phosphate. Reaction R02736 (FFV09_06745), as in step 1 of module M00006. Alternatively: Reaction R10907 (FFV09_06745), as in step 1 of module M00006.
2. D-Glucono-1,5-lactone 6-phosphate => 6-Phospho-D-gluconate. Reaction R02035 (FFV09_13435, FFV09_19095), as in step 2 of module M00006.
3. 6-Phospho-D-gluconate => D-Ribulose 5-phosphate. Reaction R01528 (gndA, gnd), as in step 3 of module M00006. Alternatively: Reaction R10221 (gndA, gnd), as in step 3 of module M00006.
4. D-Ribulose 5-phosphate <=> D-Xylulose 5-phosphate (R01529, EC 5.1.3.1). Catalysed by ribulose-phosphate 3-epimerase: FFV09_01905.
5. From the product of step 3: D-Ribulose 5-phosphate <=> D-Ribose 5-phosphate. D-Ribose 5-phosphate <=> D-Ribulose 5-phosphate (R01056, EC 5.3.1.6). Catalysed by ribose 5-phosphate isomerase A: rpiA (FFV09_19245).
6. D-Ribose 5-phosphate + D-Xylulose 5-phosphate <=> Sedoheptulose 7-phosphate + D-Glyceraldehyde 3-phosphate. Sedoheptulose 7-phosphate + D-Glyceraldehyde 3-phosphate <=> D-Ribose 5-phosphate + D-Xylulose 5-phosphate (R01641, EC 2.2.1.1). Catalysed by transketolase: tkt (FFV09_17175).
7. Sedoheptulose 7-phosphate + D-Glyceraldehyde 3-phosphate <=> D-Erythrose 4-phosphate + D-Fructose 6-phosphate. Reaction R08575. No gene is listed for this step.
8. D-Erythrose 4-phosphate + D-Xylulose 5-phosphate <=> D-Fructose 6-phosphate + D-Glyceraldehyde 3-phosphate. D-Fructose 6-phosphate + D-Glyceraldehyde 3-phosphate <=> D-Erythrose 4-phosphate + D-Xylulose 5-phosphate (R01067, EC 2.2.1.1). Catalysed by transketolase: tkt.
9. D-Fructose 6-phosphate <=> alpha-D-Glucose 6-phosphate. Reaction R13199 (FFV09_17180), as in step 2 of module M00001.
10. alpha-D-Glucose 6-phosphate <=> beta-D-Glucose 6-phosphate (R02739, EC 5.3.1.9). Catalysed by glucose-6-phosphate isomerase: FFV09_17180.

## Reductive pentose phosphate cycle (Calvin cycle) (module M00165, partly present)
1. CO2 + D-Ribulose 1,5-bisphosphate => 3-Phospho-D-glycerate. Reaction R00024. No gene is listed for this step.
2. 3-Phospho-D-glycerate <=> 3-Phospho-D-glyceroyl phosphate. Reaction R01512 (FFV09_11415), as in step 7 of module M00001.
3. 3-Phospho-D-glyceroyl phosphate <=> D-Glyceraldehyde 3-phosphate. Reaction R01061 (gap), as in step 6 of module M00001.
4. D-Glyceraldehyde 3-phosphate <=> Glycerone phosphate. Reaction R01015 (FFV09_11420), as in step 5 of module M00001.
5. D-Glyceraldehyde 3-phosphate + Glycerone phosphate <=> D-Fructose 1,6-bisphosphate. Reaction R01068 (FFV09_14745, fba), as in step 4 of module M00001.
6. D-Fructose 1,6-bisphosphate => D-Fructose 6-phosphate. D-Fructose 1,6-bisphosphate + H2O <=> D-Fructose 6-phosphate + Orthophosphate (R00762, EC 3.1.3.11). Catalysed by fructose-1,6-bisphosphatase II: glpX (FFV09_14555).
7. D-Fructose 6-phosphate + D-Glyceraldehyde 3-phosphate <=> D-Erythrose 4-phosphate + D-Xylulose 5-phosphate. Reaction R01067 (tkt), as in step 8 of module M00004.
8. D-Erythrose 4-phosphate + Glycerone phosphate => Sedoheptulose 1,7-bisphosphate. Sedoheptulose 1,7-bisphosphate <=> Glycerone phosphate + D-Erythrose 4-phosphate (R01829, EC 4.1.2.13). Catalysed by fructose-bisphosphate aldolase, class I: FFV09_14745; fructose-bisphosphate aldolase, class II: fba.
9. From the product of step 7: D-Erythrose 4-phosphate + D-Fructose 6-phosphate <=> Sedoheptulose 7-phosphate + D-Glyceraldehyde 3-phosphate. Reaction R08575. No gene is listed for this step.
10. From the product of step 8: Sedoheptulose 1,7-bisphosphate => Sedoheptulose 7-phosphate. Reaction R01845. No gene is listed for this step.
11. Sedoheptulose 7-phosphate + D-Glyceraldehyde 3-phosphate <=> D-Ribose 5-phosphate + D-Xylulose 5-phosphate. Reaction R01641 (tkt), as in step 6 of module M00004.
12. D-Ribose 5-phosphate <=> D-Ribulose 5-phosphate. Reaction R01056 (rpiA), as in step 5 of module M00004.
13. From the product of step 11: D-Xylulose 5-phosphate <=> D-Ribulose 5-phosphate. Reaction R01529 (FFV09_01905), as in step 4 of module M00004.
14. D-Ribulose 5-phosphate => D-Ribulose 1,5-bisphosphate. Reaction R01523. No gene is listed for this step.

## Semi-phosphorylative Entner-Doudoroff pathway, gluconate => glycerate-3P (module M00308, partly present)
1. D-Gluconic acid => 2-Dehydro-3-deoxy-D-gluconate. Reaction R01538. No gene is listed for this step.
2. 2-Dehydro-3-deoxy-D-gluconate => 2-Dehydro-3-deoxy-6-phospho-D-gluconate. ATP + 2-Dehydro-3-deoxy-D-gluconate <=> ADP + 2-Dehydro-3-deoxy-6-phospho-D-gluconate (R01541, EC 2.7.1.45). Catalysed by 2-dehydro-3-deoxygluconokinase: FFV09_11000.
3. 2-Dehydro-3-deoxy-6-phospho-D-gluconate <=> D-Glyceraldehyde 3-phosphate + Pyruvate (R05605, EC 4.1.2.14). Catalysed by 2-dehydro-3-deoxyphosphogluconate aldolase / (4S)-4-hydroxy-2-oxoglutarate aldolase: eda (FFV09_03590).
4. D-Glyceraldehyde 3-phosphate <=> 3-Phospho-D-glyceroyl phosphate. Reaction R01061 (gap), as in step 6 of module M00001.
5. 3-Phospho-D-glyceroyl phosphate <=> 3-Phospho-D-glycerate. Reaction R01512 (FFV09_11415), as in step 7 of module M00001.

## Further reactions
Acetyl-CoA => Malonyl-CoA. ATP + Acetyl-CoA + HCO3- <=> ADP + Orthophosphate + Malonyl-CoA (R00742, EC 6.4.1.2). Catalysed by acetyl-CoA carboxylase, biotin carboxylase subunit: accC (FFV09_01250); acetyl-CoA carboxylase carboxyl transferase subunit alpha: FFV09_17980; acetyl-CoA carboxylase carboxyl transferase subunit beta: FFV09_17975; acetyl-CoA carboxylase biotin carboxyl carrier protein: accB (FFV09_01255).
Phosphoenolpyruvate => Oxaloacetate. Orthophosphate + Oxaloacetate <=> H2O + Phosphoenolpyruvate + CO2 (R00345, EC 4.1.1.31). Catalysed by phosphoenolpyruvate carboxylase: FFV09_07420.
Hydrogen peroxide => Oxygen. 2 Hydrogen peroxide <=> Oxygen + 2 H2O (R00009, EC 1.11.1.6). Catalysed by catalase: FFV09_00250, FFV09_03615, FFV09_09655.
Glyoxylate + L-Glutamate => 2-Oxoglutarate + Glycine. Glycine + 2-Oxoglutarate <=> Glyoxylate + L-Glutamate (R00372, EC 2.6.1.44). Catalysed by alanine-glyoxylate transaminase / (R)-3-amino-2-methylpropionate-pyruvate transaminase: FFV09_13600.
Glyoxylate => Glycine. L-Alanine + Glyoxylate <=> Pyruvate + Glycine (R00369, EC 2.6.1.44). Catalysed by alanine-glyoxylate transaminase / (R)-3-amino-2-methylpropionate-pyruvate transaminase: FFV09_13600.
Glycine => L-Serine. 5,10-Methylenetetrahydrofolate + Glycine + H2O <=> Tetrahydrofolate + L-Serine (R00945, EC 2.1.2.1). Catalysed by glycine hydroxymethyltransferase: FFV09_08540.
(S)-Malate <=> Pyruvate. (S)-Malate + NAD+ <=> Pyruvate + CO2 + NADH + H+ (R00214, EC 1.1.1.38). Catalysed by malate dehydrogenase (oxaloacetate-decarboxylating): FFV09_15280.
Acetate => Acetyl-CoA. ATP + Acetate + CoA <=> AMP + Diphosphate + Acetyl-CoA (R00235, EC 6.2.1.1). Catalysed by acetyl-CoA synthetase: FFV09_21025, acsA (FFV09_23560).
10-Formyltetrahydrofolate => 5,10-Methenyltetrahydrofolate. 5,10-Methenyltetrahydrofolate + H2O <=> 10-Formyltetrahydrofolate + H+ (R01655, EC 3.5.4.9). Catalysed by methylenetetrahydrofolate dehydrogenase (NADP+) / methenyltetrahydrofolate cyclohydrolase: folD (FFV09_01225).
5,10-Methenyltetrahydrofolate => 5,10-Methylenetetrahydrofolate. 5,10-Methylenetetrahydrofolate + NADP+ <=> 5,10-Methenyltetrahydrofolate + NADPH (R01220, EC 1.5.1.5). Catalysed by methylenetetrahydrofolate dehydrogenase (NADP+) / methenyltetrahydrofolate cyclohydrolase: folD.
3-Oxopropanoate => Acetyl-CoA. 3-Oxopropanoate + CoA + NAD+ <=> Acetyl-CoA + CO2 + NADH + H+ (R00705, EC 1.2.1.18, 1.2.1.27). Catalysed by malonate-semialdehyde dehydrogenase (acetylating) / methylmalonate-semialdehyde dehydrogenase: FFV09_05810.
3-Oxopropanoate => Acetyl-CoA. 3-Oxopropanoate + CoA + NADP+ <=> Acetyl-CoA + CO2 + NADPH + H+ (R00706, EC 1.2.1.18). Catalysed by malonate-semialdehyde dehydrogenase (acetylating) / methylmalonate-semialdehyde dehydrogenase: FFV09_05810.
D-Ribose 5-phosphate <=> 5-Phospho-alpha-D-ribose 1-diphosphate. ATP + D-Ribose 5-phosphate <=> AMP + 5-Phospho-alpha-D-ribose 1-diphosphate (R01049, EC 2.7.6.1). Catalysed by ribose-phosphate pyrophosphokinase: FFV09_10795, FFV09_11310.
(Z)-But-2-ene-1,2,3-tricarboxylate <=> (2S,3R)-3-Hydroxybutane-1,2,3-tricarboxylate. (2S,3R)-3-Hydroxybutane-1,2,3-tricarboxylate <=> (Z)-But-2-ene-1,2,3-tricarboxylate + H2O (R04425, EC 4.2.1.99). Catalysed by aconitate hydratase A / 2-methylisocitrate dehydratase: acnA.
Pyruvate => Acetyl-CoA. Pyruvate + CoA + NAD+ <=> Acetyl-CoA + CO2 + NADH + H+ (R00209, EC 1.2.1.104). Catalysed by pyruvate dehydrogenase E1 component subunit alpha: pdhA (FFV09_22585); pyruvate dehydrogenase E1 component subunit beta: FFV09_22580; dihydrolipoyl dehydrogenase: lpdA; pyruvate dehydrogenase E2 component (dihydrolipoyllysine-residue acetyltransferase): FFV09_22575.
Crotonoyl-CoA => Butanoyl-CoA. Butanoyl-CoA + NAD+ <=> Crotonoyl-CoA + NADH + H+ (R01171, EC 1.3.1.44). Catalysed by enoyl-[acyl-carrier protein] reductase / trans-2-enoyl-CoA reductase (NAD+): FFV09_04460.
(S)-3-Hydroxybutanoyl-CoA <=> Acetoacetyl-CoA. (S)-3-Hydroxybutanoyl-CoA + NADP+ <=> Acetoacetyl-CoA + NADPH + H+ (R01976, EC 1.1.1.157). Catalysed by 3-hydroxybutyryl-CoA dehydrogenase: FFV09_00555, FFV09_22200.
2-Oxoglutarate => Succinyl-CoA. 2-Oxoglutarate + CoA + NAD+ <=> Succinyl-CoA + CO2 + NADH + H+ (R08549, EC 1.2.1.105). Catalysed by 2-oxoglutarate dehydrogenase E1 component: FFV09_20050; dihydrolipoyl dehydrogenase: lpdA; 2-oxoglutarate dehydrogenase E2 component (dihydrolipoamide succinyltransferase): odhB.
alpha-D-Glucose 6-phosphate <=> beta-D-Fructose 6-phosphate (R02740, EC 5.3.1.9). Catalysed by glucose-6-phosphate isomerase: FFV09_17180.
L-Serine => Ammonia + Pyruvate. L-Serine <=> Pyruvate + Ammonia (R00220, EC 4.3.1.17, 4.3.1.19). Catalysed by L-serine dehydratase: sdaAB (FFV09_16885), sdaAA (FFV09_16890); threonine dehydratase: ilvA (FFV09_14285).
D-Gluconic acid => 6-Phospho-D-gluconate. ATP + D-Gluconic acid <=> ADP + 6-Phospho-D-gluconate (R01737, EC 2.7.1.12). Catalysed by gluconokinase: FFV09_08665, gntK (FFV09_15515).
Formaldehyde => Formate. S-(Hydroxymethyl)glutathione + NAD+ <=> S-Formylglutathione + NADH + H+ (R06983, EC 1.1.1.284). Catalysed by S-(hydroxymethyl)glutathione dehydrogenase / alcohol dehydrogenase: FFV09_22030.
Links beta-D-Glucose and D-Glucono-1,5-lactone. beta-D-Glucose + NAD+ <=> D-Glucono-1,5-lactone + NADH + H+ (R01520, EC 1.1.1.47). Catalysed by glucose 1-dehydrogenase: FFV09_07150, FFV09_12385.
Links beta-D-Glucose and D-Glucono-1,5-lactone. beta-D-Glucose + NADP+ <=> D-Glucono-1,5-lactone + NADPH + H+ (R01521, EC 1.1.1.47). Catalysed by glucose 1-dehydrogenase: FFV09_07150, FFV09_12385.

## Modules complete in this genome
Serine biosynthesis, glycerate-3P => serine (M00020)
Cysteine biosynthesis, serine => cysteine (M00021)
Formaldehyde assimilation, ribulose monophosphate pathway (M00345)
Citrate cycle, first carbon oxidation, oxaloacetate => 2-oxoglutarate (M00010)
Citrate cycle, second carbon oxidation, 2-oxoglutarate => oxaloacetate (M00011)
Glycolysis, core module involving three-carbon compounds (M00002)
PRPP biosynthesis, ribose-5P => PRPP (M00005)
Pentose phosphate pathway, oxidative phase, glucose-6P => ribulose-5P (M00006)
Glycolysis (Embden-Meyerhof pathway), glucose => pyruvate (M00001)
Citrate cycle (TCA cycle, Krebs cycle) (M00009)
Glycine cleavage system (M00621)
Phosphate acetyltransferase-acetate kinase pathway, acetyl-CoA => acetate (M00579)
Pentose phosphate pathway, archaea, fructose-6P => ribose-5P (M00580)
CAM (Crassulacean acid metabolism), dark (M00168)
Pyruvate oxidation, pyruvate => acetyl-CoA (M00307)
